Nitrogen metabolism in Borreliella mayonii
Subsystem of 1674146.69 (emmamglass/ProbioticsAndWomensHealth), a genome-scale metabolic model of Borreliella mayonii. It holds 3 reactions and 3 genes.
The model file names no subsystems; reactions are grouped by the subsystem or pathway that their identifiers have in BiGG, VMH, KEGG or MetaCyc, so a group may be only a fragment of its pathway.
Gene identifiers with a prefix, such as ccb:Clocel_3480, appear to be sequence matches in KEGG and can belong to other species.

- Nitrite + 3 NADH + 4 H+ → NH4OH + H2O + 3 NAD in the cytosol. ammonium-hydroxide:NADP+ oxidoreductase (EC 1.7.1.4), encoded by ccb:Clocel_3480.
- Carbamate + ATP ⇌ ADP + Carbamoylphosphate in the cytosol. ATP:carbamate phosphotransferase (EC 2.7.2.2), encoded by haxi:HAALTHF_04080n.
- N2 + 16 H2O + 16 ATP + 8 Reducedferredoxin ⇌ H2 + 16 ADP + 16 Phosphate + 2 NH3 + 6 H+ + 8 Oxidizedferredoxin in the cytosol. reduced ferredoxin:dinitrogen oxidoreductase (ATP-hydrolysing) (EC 1.18.6.1), encoded by fhw:RN87_10125.

Genes: ccb:Clocel_3480, haxi:HAALTHF_04080n, fhw:RN87_10125